. (ModelSEED/MicrobiomeNotebooks): Fatty acid biosynthesis
Organism: Marvinbryantia formatexigens DSM 14469
37 reactions and 20 genes.
The model file names no subsystems; reactions are grouped by the subsystem or pathway that their identifiers have in BiGG, VMH, KEGG or MetaCyc, so a group may be only a fragment of its pathway.

- (R)-3-Hydroxyoctanoyl-[acyl-carrier protein] <-> H2O + (2E)-Octenoyl-[acp] in the cytosol. (3R)-3-Hydroxybutanoyl-[acyl-carrier-protein] hydro-lyase (EC 2.3.1.85, 2.3.1.86, 4.2.1.58), encoded by GEHMID_11250.
- NADH + H+ + (2E)-Octenoyl-[acp] -> NAD + Octanoyl-ACP in the cytosol. Octanoyl-[acyl-carrier protein]:malonyl-CoA C-acyltransferase(decarboxylating, oxoacyl- and enoyl-reducing) (EC 1.3.1.9, 2.3.1.86), encoded by GEHMID_11225.
- H2O + Octanoyl-ACP -> H+ + octanoate + ACP in the cytosol. fatty-acyl-ACP hydrolase (EC 3.1.2.-, 3.1.2.14), encoded by GEHMID_14730 or GEHMID_18130.
- CoA + H+ + hexadecanoyl-acp <-> Palmitoyl-CoA + ACP in the cytosol. [Acyl-carrier-protein] acetyltransferase, encoded by GEHMID_11230.
- H+ + Malonyl-CoA + ACP <-> CoA + Malonyl-acyl-carrierprotein- in the cytosol. Malonyl-CoA:[acyl-carrier-protein] S-malonyltransferase (EC 2.3.1.39, 2.3.1.85, 2.3.1.86), encoded by (GEHMID_05095 or GEHMID_11220 or GEHMID_17560 or GEHMID_19040) and GEHMID_11230.
- Butyryl-ACP + Malonyl-acyl-carrierprotein- -> CO2 + 3-Oxohexanoyl-[acp] + ACP in the cytosol. butyryl-[acyl-carrier protein]:malonyl-[acyl-carrier-protein] C-acyltransferase (decarboxylating) (EC 2.3.1.179, 2.3.1.180, 2.3.1.41), encoded by GEHMID_11240.
- NADP + D-3-Hydroxyhexanoyl-[acp] <-> NADPH + 3-Oxohexanoyl-[acp] in the cytosol. (3R)-3-Hydroxyhexanoyl-[acyl-carrier-protein]:NADP+ oxidoreductase (EC 1.1.1.100, 2.3.1.85, 2.3.1.86), encoded by GEHMID_08005 or GEHMID_11235 or GEHMID_11235 or GEHMID_03655.
- Acetyl-CoA + ACP <-> CoA + Acetyl-ACP in the cytosol. acetyl-CoA:[acyl-carrier-protein] S-acetyltransferase (EC 2.3.1.179, 2.3.1.180, 2.3.1.38), encoded by GEHMID_05095 or GEHMID_11220 or GEHMID_17560 or GEHMID_19040.
- Malonyl-acyl-carrierprotein- + Acetyl-ACP -> CO2 + Acetoacetyl-ACP + ACP in the cytosol. Acyl-[acyl-carrier-protein]:malonyl-[acyl-carrier-protein] C-acyltransferase (decarboxylating) (EC 2.3.1.179, 2.3.1.180, 2.3.1.41), encoded by GEHMID_11240.
- NADP + (R)-3-Hydroxybutanoyl-[acyl-carrier protein] <-> NADPH + Acetoacetyl-ACP in the cytosol. (3R)-3-Hydroxybutanoyl-[acyl-carrier protein]:NADP+ oxidoreductase (EC 1.1.1.100, 2.3.1.85, 2.3.1.86), encoded by GEHMID_08005 or GEHMID_11235 or GEHMID_11235 or GEHMID_03655.
- H+ + Hexanoyl-ACP + Malonyl-acyl-carrierprotein- -> CO2 + 3-oxooctanoyl-acp + ACP in the cytosol. hexanoyl-[acyl-carrier protein]:malonyl-[acyl-carrier-protein] C-acyltransferase (decarboxylating) (EC 2.3.1.179, 2.3.1.180, 2.3.1.41), encoded by GEHMID_11240.
- NADP + (R)-3-Hydroxyoctanoyl-[acyl-carrier protein] <-> NADPH + H+ + 3-oxooctanoyl-acp in the cytosol. (3R)-3-Hydroxyoctanoyl-[acyl-carrier-protein]:NADP+ oxidoreductase (EC 1.1.1.100, 2.3.1.85, 2.3.1.86), encoded by GEHMID_08005 or GEHMID_11235 or GEHMID_11235 or GEHMID_03655.
- Decanoyl-ACP + Malonyl-acyl-carrierprotein- -> CO2 + 3-oxododecanoyl-acp + ACP in the cytosol. Decanoyl-[acyl-carrier protein]:malonyl-[acyl-carrier-protein] C-acyltransferase (decarboxylating) (EC 2.3.1.179, 2.3.1.180, 2.3.1.41), encoded by GEHMID_11240.
- NADP + D-3-Hydroxydodecanoyl-[acp] <-> NADPH + 3-oxododecanoyl-acp in the cytosol. (3R)-3-Hydroxydodecanoyl-[acyl-carrier-protein]:NADP+ oxidoreductase (EC 1.1.1.100, 2.3.1.85, 2.3.1.86), encoded by GEHMID_08005 or GEHMID_11235 or GEHMID_11235 or GEHMID_03655.
- Dodecanoyl-ACP + Malonyl-acyl-carrierprotein- -> CO2 + 3-oxotetradecanoyl-acp + ACP in the cytosol. dodecanoyl-[acyl-carrier-protein]:malonyl-[acyl-carrier-protein] C-acyltransferase (decarboxylating) (EC 2.3.1.179, 2.3.1.180, 2.3.1.41), encoded by GEHMID_11240.
- NADP + HMA <-> NADPH + 3-oxotetradecanoyl-acp in the cytosol. (3R)-3-Hydroxytetradecanoyl-[acyl-carrier-protein]:NADP+ oxidoreductase (EC 1.1.1.100, 2.3.1.85, 2.3.1.86), encoded by GEHMID_08005 or GEHMID_11235 or GEHMID_11235 or GEHMID_03655.
- Myristoyl-ACP + Malonyl-acyl-carrierprotein- -> CO2 + 3-oxohexadecanoyl-acp + ACP in the cytosol. Tetradecanoyl-[acyl-carrier protein]:malonyl-[acyl-carrier-protein] C-acyltransferase (decarboxylating) (EC 2.3.1.179, 2.3.1.180, 2.3.1.41), encoded by GEHMID_11240.
- NADP + R-3-hydroxypalmitoyl-acyl-carrierprotein- <-> NADPH + 3-oxohexadecanoyl-acp in the cytosol. (3R)-3-Hydroxypalmitoyl-[acyl-carrier-protein]:NADP+ oxidoreductase (EC 1.1.1.100, 2.3.1.85, 2.3.1.86), encoded by GEHMID_08005 or GEHMID_11235 or GEHMID_11235 or GEHMID_03655.
- Octanoyl-ACP + Malonyl-acyl-carrierprotein- -> CO2 + 3-oxodecanoyl-acp + ACP in the cytosol. Octanoyl-[acyl-carrier protein]:malonyl-[acyl-carrier-protein] C-acyltransferase (decarboxylating) (EC 2.3.1.179, 2.3.1.180, 2.3.1.41), encoded by GEHMID_11240.
- NADP + (R)-3-Hydroxydecanoyl-[acyl-carrier protein] <-> NADPH + H+ + 3-oxodecanoyl-acp in the cytosol. (3R)-3-Hydroxydecanoyl-[acyl-carrier-protein]:NADP+ oxidoreductase (EC 1.1.1.100, 2.3.1.85, 2.3.1.86), encoded by GEHMID_08005 or GEHMID_11235 or GEHMID_11235 or GEHMID_03655.
- (R)-3-Hydroxybutanoyl-[acyl-carrier protein] <-> H2O + But-2-enoyl-[acyl-carrier protein] in the cytosol. (3R)-3-Hydroxybutanoyl-[acyl-carrier-protein] hydro-lyase (EC 4.2.1.58), encoded by GEHMID_11250.
- NADH + 2 H+ + But-2-enoyl-[acyl-carrier protein] -> NAD + Butyryl-ACP in the cytosol. Butyryl-[acyl-carrier protein]:malonyl-CoA C-acyltransferase(decarboxylating, oxoacyl- and enoyl-reducing) (EC 1.3.1.9, 2.3.1.86), encoded by GEHMID_11225.
- HMA <-> H2O + (2E)-Tetradecenoyl-[acp] in the cytosol. (3R)-3-Hydroxypalmitoyl-[acyl-carrier-protein] hydro-lyase (EC 2.3.1.85, 2.3.1.86, 4.2.1.59), encoded by GEHMID_11250.
- NADH + 2 H+ + (2E)-Tetradecenoyl-[acp] -> NAD + Myristoyl-ACP in the cytosol. Tetradecanoyl-[acyl-carrier protein]:malonyl-CoA C-acyltransferase(decarboxylating, oxoacyl- and enoyl-reducing) (EC 1.3.1.9, 2.3.1.86), encoded by GEHMID_11225.
- D-3-Hydroxyhexanoyl-[acp] <-> H2O + (2E)-Hexenoyl-[acp] in the cytosol. (3R)-3-Hydroxybutanoyl-[acyl-carrier-protein] hydro-lyase (EC 2.3.1.85, 2.3.1.86, 4.2.1.58), encoded by GEHMID_11250.
- NADH + H+ + (2E)-Hexenoyl-[acp] -> NAD + Hexanoyl-ACP in the cytosol. Hexanoyl-[acyl-carrier protein]:malonyl-CoA C-acyltransferase(decarboxylating, oxoacyl- and enoyl-reducing) (EC 1.3.1.9, 2.3.1.86), encoded by GEHMID_11225.
- D-3-Hydroxydodecanoyl-[acp] <-> H2O + (2E)-Dodecenoyl-[acp] in the cytosol. (3R)-3-Hydroxybutanoyl-[acyl-carrier-protein] hydro-lyase (EC 2.3.1.85, 2.3.1.86, 4.2.1.58), encoded by GEHMID_11250.
- NADH + 2 H+ + (2E)-Dodecenoyl-[acp] -> NAD + Dodecanoyl-ACP in the cytosol. Dodecanoyl-[acyl-carrier protein]:malonyl-CoA C-acyltransferase(decarboxylating, oxoacyl- and enoyl-reducing) (EC 1.3.1.9, 2.3.1.86), encoded by GEHMID_11225.
- H2O + Dodecanoyl-ACP -> H+ + ddca + ACP in the cytosol. Dodecanoyl-[acyl-carrier-protein] hydrolase (EC 3.1.2.14, 3.1.2.21), encoded by GEHMID_14730 or GEHMID_18130.
- ATP + Acetyl-CoA + H2CO3 -> ADP + Phosphate + H+ + Malonyl-CoA in the cytosol. Acetyl-CoA:carbon-dioxide ligase (ADP-forming) (EC 6.4.1.2), encoded by GEHMID_02935 or GEHMID_02945 or GEHMID_11265 or GEHMID_02945 or GEHMID_11260.
- R-3-hydroxypalmitoyl-acyl-carrierprotein- <-> H2O + (2E)-Hexadecenoyl-[acp] in the cytosol. (3R)-3-Hydroxypalmitoyl-[acyl-carrier-protein] hydro-lyase (EC 2.3.1.85, 2.3.1.86, 4.2.1.61), encoded by GEHMID_11250.
- NADH + H+ + (2E)-Hexadecenoyl-[acp] -> NAD + hexadecanoyl-acp in the cytosol. Hexadecanoyl-[acyl-carrier protein]:malonyl-CoA C-acyltransferase(decarboxylating, oxoacyl- and enoyl-reducing) (EC 1.3.1.9, 2.3.1.86), encoded by GEHMID_11225.
- H2O + hexadecanoyl-acp -> Palmitate + ACP in the cytosol. Oleoyl-[acyl-carrier-protein] hydrolase (EC 2.3.1.85, 3.1.2.14), encoded by GEHMID_14730 or GEHMID_18130.
- ATP + CoA + Palmitate -> PPi + AMP + H+ + Palmitoyl-CoA in the cytosol. Palmitate:CoA ligase (AMP-forming) (EC 6.2.1.3), encoded by GEHMID_01420 or GEHMID_05090 or GEHMID_17550.
- (R)-3-Hydroxydecanoyl-[acyl-carrier protein] <-> H2O + H+ + (2E)-Decenoyl-[acp] in the cytosol. (3R)-3-Hydroxybutanoyl-[acyl-carrier-protein] hydro-lyase (EC 2.3.1.85, 2.3.1.86, 4.2.1.58), encoded by GEHMID_11250.
- NADH + 2 H+ + (2E)-Decenoyl-[acp] -> NAD + Decanoyl-ACP in the cytosol. Decanoyl-[acyl-carrier protein]:malonyl-CoA C-acyltransferase(decarboxylating, oxoacyl- and enoyl-reducing) (EC 1.3.1.9, 2.3.1.86), encoded by GEHMID_11225.
- H2O + Decanoyl-ACP -> H+ + Decanoate + ACP in the cytosol. fatty-acyl-ACP hydrolase (EC 3.1.2.-, 3.1.2.14), encoded by GEHMID_14730 or GEHMID_18130.

Genes: GEHMID_11250, GEHMID_11240, GEHMID_11225, GEHMID_11230, GEHMID_08005, GEHMID_11235, GEHMID_03655, GEHMID_14730, GEHMID_18130, GEHMID_05095, GEHMID_11220, GEHMID_17560, GEHMID_19040, GEHMID_01420, GEHMID_05090, GEHMID_17550, GEHMID_02935, GEHMID_02945, GEHMID_11265, GEHMID_11260